Cardiolipin Biosynthesis CL(14:1(11Z)/16:1(11Z)/16:1(9Z)/20:1(11Z)) (SMP0009228, PW010086)

Organism: Saccharomyces cerevisiae
Category: Metabolic

Description:
The biosynthesis of cardiolipin (CL) begins in the endoplasmic reticulum. Glycerone phosphate interacts with an NADPH resulting in the release of NADP and glycerol 3-phosphate. Glycerol 3-phosphate reacts with glycerol-3-phosphate O-acyltransferase resulting in the release of 1-acyl-sn-glycerol 3-phosphate (lysophosphatidic acid or LysoPA). The resulting compound reacts with an acyl-CoA via lysophosphatidate acyltransferase, resulting in the release of a phosphatidic acid (PA or 1,2-diacyl-sn-glycerol 3-phosphate). Phosphatidic acid is transported to the mitochondrial outer membrane. Once in, it gets transported into the mitochondrial inner membrane. The phosphatidic acid reacts with cytidine triphosphate through a phosphatidate cytidyltransferase resulting in the release of a CDP-diacylglycerol (CDP-DG). The resulting compound reacts with a glycerol 3-phosphate through a CDP-diacylglycerol-glycerol-3-phosphate 3-phosphatidyltransferase resulting in the release of cytidine monophosphate and phosphatidylglycerophosphate (PGP). PGP reacts with phosphatidylglycerophosphatase GEP4 resulting in the release of phosphatidylglycerol (PG). PG reacts with a CDP-DG through a cardiolipin synthase resulting in the release of CL and cytidine monophosphate. Cardiolipin remodelling begins with the removal of an acyl chain to form 1-monolysocardiolipin (1-MLCL) via the lipase Cld1p. This is followed by the enzyme Taz1p transferring an acyl chain from a phospholipid (e.g. phosphatidylcholine) to reform cardiolipin.

Proteins:
Glycerol-3-phosphate O-acyltransferase 2 (GPT2, P36148); Glycerol-3-phosphate O-acyltransferase 1 (SCT1, P32784); acyl-CoA:lyso-phospholipid acyltransferase (ALE1, Q08548); Probable 1-acyl-sn-glycerol-3-phosphate acyltransferase (SLC1, P33333); Lipase 4 (TGL4, P36165); Lysophosphatidic acid:oleoyl-CoA acyltransferase 1 (LOA1, Q06508); Lipase 5 (TGL5, Q12043); CDP-diacylglycerol--glycerol-3-phosphate 3-phosphatidyltransferase (PGS1, P25578); Phosphatidate cytidylyltransferase, mitochondrial (TAM41, P53230); Phosphatidylglycerophosphatase GEP4, mitochondrial (GEP4, P38812); Protein UPS1, mitochondrial (UPS1, Q05776); Mitochondrial distribution and morphology protein 34 (MDM34, P53083); Phosphatidate cytidylyltransferase (CDS1, P38221); Mitochondrial distribution and morphology protein 35 (MDM35, O60200); Maintenance of mitochondrial morphology protein 1 (MMM1, P41800); Mitochondrial distribution and morphology protein 10 (MDM10, P18409); Mitochondrial distribution and morphology protein 12 (MDM12, Q92328); Cardiolipin synthase (CMP-forming) (CRD1, Q07560); lipase Cldp1 (CENPK1137D_3078, N1P9W4); transacylase Taz1p (CENPK1137D_1833, N1NWI7)

Metabolites:
(2E)-Hexadecenoyl-CoA; 1-MLCL(0:0/16:0/16:0/16:0); 1-palmitoylglycerol 3-phosphate; 2-MLCL(16:0/16:0/16:0/0:0); CDP-DG(14:1(11Z)/16:1(11Z)); CDP-DG(16:1(9Z)/20:1(11Z)); CL(14:1(11Z)/16:1(11Z)/16:1(9Z)/20:1(11Z)); Coenzyme A; Cytidine monophosphate; Cytidine triphosphate; Glycerol 3-phosphate; Glycerone phosphate; Hydrogen Ion; NADP; NADPH; PA(14:1(11Z)/16:1(11Z)); PG(14:1(11Z)/16:1(11Z)); PGP(14:1(11Z)/16:1(11Z)); Palmityl-CoA; Phosphate; Pyrophosphate; Water

Reactions and transport:
1. Hydrogen Ion + Glycerone phosphate + NADPH => NADP + Glycerol 3-phosphate
2. (2E)-Hexadecenoyl-CoA + Glycerol 3-phosphate => Coenzyme A + 1-palmitoylglycerol 3-phosphate; catalysed by Glycerol-3-phosphate O-acyltransferase (GPT2, SCT1)
3. Palmityl-CoA + 1-palmitoylglycerol 3-phosphate => Coenzyme A + PA(14:1(11Z)/16:1(11Z)); catalysed by oleoyl-CoA: lysophosphatidate acyltransferase (LOA1, ALE1, TGL4, SLC1, TGL5)
4. Transport: PA(14:1(11Z)/16:1(11Z)) [Endoplasmic Reticulum] => PA(14:1(11Z)/16:1(11Z)) [Mitochondrial Outer Membrane]; transporter: ERMES COMPLEX (MMM1, MDM12, MDM10, MDM34)
5. Transport: PA(14:1(11Z)/16:1(11Z)) [Mitochondrial Outer Membrane] => PA(14:1(11Z)/16:1(11Z)) [Inner Membrane]; transporter: Ups1/Mdm35p heterodimer (UPS1, MDM35)
6. Cytidine triphosphate + Hydrogen Ion + PA(14:1(11Z)/16:1(11Z)) => CDP-DG(14:1(11Z)/16:1(11Z)) + Pyrophosphate; catalysed by Phosphatidate cytidylyltransferase (CDS1, TAM41); EC 2.7.7.41
7. CDP-DG(14:1(11Z)/16:1(11Z)) + Glycerol 3-phosphate => Cytidine monophosphate + Hydrogen Ion + PGP(14:1(11Z)/16:1(11Z)); catalysed by CDP-diacylglycerol--glycerol-3-phosphate 3-phosphatidyltransferase (PGS1); EC 2.7.8.5
8. Water + PGP(14:1(11Z)/16:1(11Z)) => PG(14:1(11Z)/16:1(11Z)) + Phosphate; catalysed by Phosphatidylglycerophosphatase GEP4, mitochondrial (GEP4); EC 3.1.3.27
9. PG(14:1(11Z)/16:1(11Z)) + CDP-DG(16:1(9Z)/20:1(11Z)) => Cytidine monophosphate + Hydrogen Ion + CL(14:1(11Z)/16:1(11Z)/16:1(9Z)/20:1(11Z)); catalysed by Cardiolipin synthase (CMP-forming) (CRD1); EC 2.7.8.41
10. CL(14:1(11Z)/16:1(11Z)/16:1(9Z)/20:1(11Z)) => CL(14:1(11Z)/16:1(11Z)/16:1(9Z)/20:1(11Z)) (the change is not specified)
11. CL(14:1(11Z)/16:1(11Z)/16:1(9Z)/20:1(11Z)) => 1-MLCL(0:0/16:0/16:0/16:0); catalysed by lipase Cldp1 (CENPK1137D_3078)
12. 1-MLCL(0:0/16:0/16:0/16:0) => 2-MLCL(16:0/16:0/16:0/0:0)
13. 2-MLCL(16:0/16:0/16:0/0:0) => 2-MLCL(16:0/16:0/16:0/0:0) (the change is not specified)
14. 2-MLCL(16:0/16:0/16:0/0:0) => CL(14:1(11Z)/16:1(11Z)/16:1(9Z)/20:1(11Z)); catalysed by transacylase Taz1p (CENPK1137D_1833)